AGORA2 Escherichia coli DEC10B: Transport, periplasmatic (part 3 of 5)
Organism: Escherichia coli DEC10B
1147 reactions.

451. Dihydroxyvoriconazole Glucuronide diffusion extracellular to periplasm
   Dihydroxyvoriconazole Glucuronide [extracellular space] ⇌ Dihydroxyvoriconazole Glucuronide [periplasm]

452. Glucuronate transport in via proton symport Dihydroxyvoriconazole Glucuronide, periplasmatic
   Dihydroxyvoriconazole Glucuronide [periplasm] + H+ [periplasm] → Dihydroxyvoriconazole Glucuronide [cytosol] + H+ [cytosol]

453. beta-glucuronidase reaction product export Dihydroxyvoriconazole, periplasmatic
   Dihydroxyvoriconazole [cytosol] → Dihydroxyvoriconazole [periplasm]

454. Dihydroxyvoriconazole diffusion extracellular to periplasm
   Dihydroxyvoriconazole [extracellular space] ⇌ Dihydroxyvoriconazole [periplasm]

455. 2-deoxy-D-ribose diffusion extracellular to periplasm
   2-deoxy-D-ribose [extracellular space] ⇌ 2-deoxy-D-ribose [periplasm]

456. Deoxyribose transport via ABC system, periplasmatic
   ATP [cytosol] + 2-deoxy-D-ribose [periplasm] + H2O [cytosol] → ADP [cytosol] + 2-deoxy-D-ribose [cytosol] + H+ [cytosol] + phosphate [cytosol]

457. Deoxyuridine diffusion extracellular to periplasm
   Deoxyuridine [extracellular space] ⇌ Deoxyuridine [periplasm]

458. deoxyuridine transport in via proton symport, periplasmatic
   Deoxyuridine [periplasm] + H+ [periplasm] → Deoxyuridine [cytosol] + H+ [cytosol]

459. Dextrorphan O-Glucuronide diffusion extracellular to periplasm
   Dextrorphan O-Glucuronide [extracellular space] ⇌ Dextrorphan O-Glucuronide [periplasm]

460. Glucuronate transport in via proton symport Dextrorphan O-Glucuronide, periplasmatic
   Dextrorphan O-Glucuronide [periplasm] + H+ [periplasm] → Dextrorphan O-Glucuronide [cytosol] + H+ [cytosol]

461. beta-glucuronidase reaction product export Dextrorphan, periplasmatic
   Dextrorphan [cytosol] → Dextrorphan [periplasm]

462. Dextrorphan diffusion extracellular to periplasm
   Dextrorphan [extracellular space] ⇌ Dextrorphan [periplasm]

463. Efavirenz Glucuronide diffusion extracellular to periplasm
   Efavirenz Glucuronide [extracellular space] ⇌ Efavirenz Glucuronide [periplasm]

464. Glucuronate transport in via proton symport Efavirenz Glucuronide, periplasmatic
   Efavirenz Glucuronide [periplasm] + H+ [periplasm] → Efavirenz Glucuronide [cytosol] + H+ [cytosol]

465. beta-glucuronidase reaction product export Efavirenz, periplasmatic
   Efavirenz [cytosol] → Efavirenz [periplasm]

466. Efavirenz diffusion extracellular to periplasm
   Efavirenz [extracellular space] ⇌ Efavirenz [periplasm]

467. Eltrombopag Glucuronide (M2) diffusion extracellular to periplasm
   Eltrombopag Glucuronide (M2) [extracellular space] ⇌ Eltrombopag Glucuronide (M2) [periplasm]

468. Glucuronate transport in via proton symport Eltrombopag Glucuronide (M2), periplasmatic
   Eltrombopag Glucuronide (M2) [periplasm] + H+ [periplasm] → Eltrombopag Glucuronide (M2) [cytosol] + H+ [cytosol]

469. Eltrombopag M3 (Glucuronide Conjugate) diffusion extracellular to periplasm
   Eltrombopag M3 (Glucuronide Conjugate) [extracellular space] ⇌ Eltrombopag M3 (Glucuronide Conjugate) [periplasm]

470. Glucuronate transport in via proton symport Eltrombopag M3 (Glucuronide Conjugate), periplasmatic
   Eltrombopag M3 (Glucuronide Conjugate) [periplasm] + H+ [periplasm] → Eltrombopag M3 (Glucuronide Conjugate) [cytosol] + H+ [cytosol]

471. Eltrombopag M4 (Glucuronide Conjugate) diffusion extracellular to periplasm
   Eltrombopag M4 (Glucuronide Conjugate) [extracellular space] ⇌ Eltrombopag M4 (Glucuronide Conjugate) [periplasm]

472. Glucuronate transport in via proton symport Eltrombopag M4 (Glucuronide Conjugate), periplasmatic
   Eltrombopag M4 (Glucuronide Conjugate) [periplasm] + H+ [periplasm] → Eltrombopag M4 (Glucuronide Conjugate) [cytosol] + H+ [cytosol]

473. beta-glucuronidase reaction product export Eltrombopag, periplasmatic
   Eltrombopag [cytosol] → Eltrombopag [periplasm]

474. Eltrombopag diffusion extracellular to periplasm
   Eltrombopag [extracellular space] ⇌ Eltrombopag [periplasm]

475. 17beta-estradiol 3-glucosiduronic acid diffusion extracellular to periplasm
   17beta-estradiol 3-glucosiduronic acid [extracellular space] ⇌ 17beta-estradiol 3-glucosiduronic acid [periplasm]

476. Glucuronate transport in via proton symport estradiol-17-glucuronide, periplasmatic
   17beta-estradiol 3-glucosiduronic acid [periplasm] + H+ [periplasm] → 17beta-estradiol 3-glucosiduronic acid [cytosol] + H+ [cytosol]

477. beta-glucuronidase reaction product export estradiol, periplasmatic
   Estradiol c [cytosol] → Estradiol c [periplasm]

478. estradiol diffusion extracellular to periplasm
   Estradiol c [extracellular space] ⇌ Estradiol c [periplasm]

479. 16-Glucuronide-estriol diffusion extracellular to periplasm
   16-Glucuronide-estriol [extracellular space] ⇌ 16-Glucuronide-estriol [periplasm]

480. Glucuronate transport in via proton symport estriol-16-glucuronide, periplasmatic
   16-Glucuronide-estriol [periplasm] + H+ [periplasm] → 16-Glucuronide-estriol [cytosol] + H+ [cytosol]

481. beta-glucuronidase reaction product export estriol, periplasmatic
   Estriol c [cytosol] → Estriol c [periplasm]

482. estriol diffusion extracellular to periplasm
   Estriol c [extracellular space] ⇌ Estriol c [periplasm]

483. estrone 3-glucosiduronic acid diffusion extracellular to periplasm
   estrone 3-glucosiduronic acid [extracellular space] ⇌ estrone 3-glucosiduronic acid [periplasm]

484. Glucuronate transport in via proton symport Estrone-3-glucuronide, periplasmatic
   estrone 3-glucosiduronic acid [periplasm] + H+ [periplasm] → estrone 3-glucosiduronic acid [cytosol] + H+ [cytosol]

485. estrone diffusion extracellular to periplasm
   Estrone cytosol [extracellular space] ⇌ Estrone cytosol [periplasm]

486. beta-glucuronidase reaction product export estrone, periplasmatic
   Estrone cytosol [cytosol] → Estrone cytosol [periplasm]

487. etha[c] diffusion extracellular to periplasm
   Ethanolamine [extracellular space] ⇌ Ethanolamine [periplasm]

488. Ethanolamine transport in via proton symport, periplasmatic
   Ethanolamine [periplasm] + H+ [periplasm] → Ethanolamine [cytosol] + H+ [cytosol]

489. ethanesulfonate diffusion extracellular to periplasm
   ethanesulfonate [extracellular space] ⇌ ethanesulfonate [periplasm]

490. ethanesulfonate transport via ABC system, periplasmatic
   ATP [cytosol] + ethanesulfonate [periplasm] + H2O [cytosol] → ADP [cytosol] + ethanesulfonate [cytosol] + H+ [cytosol] + phosphate [cytosol]

491. ethanol diffusion extracellular to periplasm
   Ethanol [extracellular space] ⇌ Ethanol [periplasm]

492. ethanol reversible transport via proton symport, periplasmatic
   Ethanol [periplasm] + H+ [periplasm] ⇌ Ethanol [cytosol] + H+ [cytosol]

493. Ezetimibe Glucuronide diffusion extracellular to periplasm
   Ezetimibe Glucuronide [extracellular space] ⇌ Ezetimibe Glucuronide [periplasm]

494. Glucuronate transport in via proton symport Ezetimibe Glucuronide, periplasmatic
   Ezetimibe Glucuronide [periplasm] + H+ [periplasm] → Ezetimibe Glucuronide [cytosol] + H+ [cytosol]

495. beta-glucuronidase reaction product export Ezetimibe, periplasmatic
   Ezetimibe [cytosol] → Ezetimibe [periplasm]

496. Ezetimibe diffusion extracellular to periplasm
   Ezetimibe [extracellular space] ⇌ Ezetimibe [periplasm]

497. formaldehyde diffusion extracellular to periplasm
   formaldehyde [extracellular space] ⇌ formaldehyde [periplasm]

498. Free Diffusion, periplasmatic
   formaldehyde [periplasm] ⇌ formaldehyde [cytosol]

499. 5-Fluorocytosine diffusion extracellular to periplasm
   5-Fluorocytosine [extracellular space] ⇌ 5-Fluorocytosine [periplasm]

500. 5-fluorocytosine transport via Faciliated Diffusion, periplasmatic
   5-Fluorocytosine [periplasm] ⇌ 5-Fluorocytosine [cytosol]

501. Fe2+ diffusion extracellular to periplasm
   Fe2+ [extracellular space] ⇌ Fe2+ [periplasm]

502. iron (II) transport via ABC system, periplasmatic
   ATP [cytosol] + Fe2+ [periplasm] + H2O [cytosol] → ADP [cytosol] + Fe2+ [cytosol] + H+ [cytosol] + phosphate [cytosol]

503. Fe3+ diffusion extracellular to periplasm
   Fe3+ [extracellular space] ⇌ Fe3+ [periplasm]

504. iron (III) transport via ABC system, periplasmatic, EC 3.6.3.30
   ATP [cytosol] + Fe3+ [periplasm] + H2O [cytosol] → ADP [cytosol] + Fe3+ [cytosol] + H+ [cytosol] + phosphate [cytosol]

505. iron III transport, periplasmatic
   Fe3+ [periplasm] → Fe3+ [cytosol]

506. Ferrichrome diffusion extracellular to periplasm
   Ferrichrome [extracellular space] ⇌ Ferrichrome [periplasm]

507. Ferrichrome transport via ABC module, periplasmatic, EC 3.6.3.34
   ATP [cytosol] + Ferrichrome [periplasm] + H2O [cytosol] → ADP [cytosol] + Ferrichrome [cytosol] + H+ [cytosol] + phosphate [cytosol]

508. Folate secretion, periplasmatic
   Folate [cytosol] → Folate [periplasm]

509. Folate diffusion extracellular to periplasm
   Folate [extracellular space] ⇌ Folate [periplasm]

510. Formate diffusion extracellular to periplasm
   Formate [extracellular space] ⇌ Formate [periplasm]

511. formate transport in via proton symport, periplasmatic
   Formate [periplasm] + H+ [periplasm] ⇌ Formate [cytosol] + H+ [cytosol]

512. D-Fructuronate diffusion extracellular to periplasm
   D-Fructuronate [extracellular space] ⇌ D-Fructuronate [periplasm]

513. D-fructuronate transport via proton symport, reversible, periplasmatic
   D-Fructuronate [periplasm] + H+ [periplasm] ⇌ D-Fructuronate [cytosol] + H+ [cytosol]

514. D-Fructose diffusion extracellular to periplasm
   D-Fructose [extracellular space] ⇌ D-Fructose [periplasm]

515. D-fructose transport via PEP:Pyr PTS, periplasmatic
   D-Fructose [periplasm] + Phosphoenolpyruvate [cytosol] → D-Fructose 1-phosphate [cytosol] + Pyruvate [cytosol]

516. L-Fucose 1-phosphate diffusion extracellular to periplasm
   L-Fucose 1-phosphate [extracellular space] ⇌ L-Fucose 1-phosphate [periplasm]

517. Fucose 1-phosphate transport via phosphate antiport, periplasmatic
   L-Fucose 1-phosphate [periplasm] + 2 phosphate [cytosol] ⇌ L-Fucose 1-phosphate [cytosol] + 2 phosphate [periplasm]

518. Fumarate diffusion extracellular to periplasm
   Fumarate [extracellular space] ⇌ Fumarate [periplasm]

519. Fumarate transport via proton symport (2 H), periplasmatic
   Fumarate [periplasm] + 2 H+ [periplasm] → Fumarate [cytosol] + 2 H+ [cytosol]

520. Fumarate transport via diffusion, periplasmatic
   Fumarate [cytosol] ⇌ Fumarate [periplasm]

521. fumarate irreversible transport via symport, periplasmatic
   Fumarate [periplasm] + H+ [periplasm] → Fumarate [cytosol] + H+ [cytosol]

522. fluvstatin-glucuronide diffusion extracellular to periplasm
   fluvstatin-glucuronide [extracellular space] ⇌ fluvstatin-glucuronide [periplasm]

523. Glucuronate transport in via proton symport fluvstatin-glucuronide, periplasmatic
   fluvstatin-glucuronide [periplasm] + H+ [periplasm] → fluvstatin-glucuronide [cytosol] + H+ [cytosol]

524. des-isopropyl-dihydro-fluvastatin-tetranor-glucuronide diffusion extracellular to periplasm
   des-isopropyl-dihydro-fluvastatin-tetranor-glucuronide [extracellular space] ⇌ des-isopropyl-dihydro-fluvastatin-tetranor-glucuronide [periplasm]

525. Glucuronate transport in via proton symport des-isopropyl-dihydro-fluvastatin-tetranor-glucuronide, periplasmatic
   des-isopropyl-dihydro-fluvastatin-tetranor-glucuronide [periplasm] + H+ [periplasm] → des-isopropyl-dihydro-fluvastatin-tetranor-glucuronide [cytosol] + H+ [cytosol]

526. beta-glucuronidase reaction product export des-isopropyl-dihydro-fluvastatin-tetranor, periplasmatic
   des-isopropyl-dihydro-fluvastatin-tetranor [cytosol] → des-isopropyl-dihydro-fluvastatin-tetranor [periplasm]

527. des-isopropyl-dihydro-fluvastatin-tetranor diffusion extracellular to periplasm
   des-isopropyl-dihydro-fluvastatin-tetranor [extracellular space] ⇌ des-isopropyl-dihydro-fluvastatin-tetranor [periplasm]

528. beta-glucuronidase reaction product export fluvastatin, periplasmatic
   fluvastatin [cytosol] → fluvastatin [periplasm]

529. fluvastatin diffusion extracellular to periplasm
   fluvastatin [extracellular space] ⇌ fluvastatin [periplasm]

530. D-Glucose 6-phosphate diffusion extracellular to periplasm
   D-Glucose 6-phosphate [extracellular space] ⇌ D-Glucose 6-phosphate [periplasm]

531. Glucose-6-phosphate transport via phosphate antiport, periplasmatic
   D-Glucose 6-phosphate [periplasm] + 2 phosphate [cytosol] → D-Glucose 6-phosphate [cytosol] + 2 phosphate [periplasm]

532. D-Galactonate diffusion extracellular to periplasm
   D-Galactonate [extracellular space] ⇌ D-Galactonate [periplasm]

533. D-galactonate transport via proton symport, reversible, periplasmatic
   D-Galactonate [periplasm] + H+ [periplasm] ⇌ D-Galactonate [cytosol] + H+ [cytosol]

534. D-Galactarate diffusion extracellular to periplasm
   D-Galactarate [extracellular space] ⇌ D-Galactarate [periplasm]

535. galactarate transport in via proton symport, periplasmatic
   D-Galactarate [periplasm] + H+ [periplasm] ⇌ D-Galactarate [cytosol] + H+ [cytosol]

536. galactitol diffusion extracellular to periplasm
   galactitol [extracellular space] ⇌ galactitol [periplasm]

537. Galactitol transport via PEP:Pyr PTS, periplasmatic
   galactitol [periplasm] + Phosphoenolpyruvate [cytosol] → Galactitol 1-phosphate [cytosol] + Pyruvate [cytosol]

538. galacturonate transport in via proton symport, periplasmatic
   D-Galacturonate [cytosol] + H+ [cytosol] ⇌ D-Galacturonate [periplasm] + H+ [periplasm]

539. D-Galacturonate diffusion extracellular to periplasm
   D-Galacturonate [extracellular space] ⇌ D-Galacturonate [periplasm]

540. D-Galactose diffusion extracellular to periplasm
   D-Galactose [extracellular space] ⇌ D-Galactose [periplasm]

541. D-galactose transport via ABC system, periplasmatic, EC 3.6.3.17
   ATP [cytosol] + D-Galactose [periplasm] + H2O [cytosol] → ADP [cytosol] + D-Galactose [cytosol] + H+ [cytosol] + phosphate [cytosol]

542. Galactose Transport (Uniport), periplasmatic
   D-Galactose [periplasm] ⇌ D-Galactose [cytosol]

543. D-Galactose Transport via Proton Symport, periplasmatic
   D-Galactose [periplasm] + 2 H+ [periplasm] → D-Galactose [cytosol] + 2 H+ [cytosol]

544. D-Glucosamine diffusion extracellular to periplasm
   D-Glucosamine [extracellular space] ⇌ D-Glucosamine [periplasm]

545. D-glucosamine transport via PEP:Pyr PTS, periplasmatic
   D-Glucosamine [periplasm] + Phosphoenolpyruvate [cytosol] → D-Glucosamine 6-phosphate [cytosol] + Pyruvate [cytosol]

546. gamma-butyrobetaine transport, periplasmatic
   gamma-butyrobetaine [cytosol] → gamma-butyrobetaine [periplasm]

547. Glycocholate diffusion extracellular to periplasm
   glycocholate [extracellular space] ⇌ glycocholate [periplasm]

548. glucuronide-conjugate of 3-methoxy-acetaminophen diffusion extracellular to periplasm
   glucuronide-conjugate of 3-methoxy-acetaminophen [extracellular space] ⇌ glucuronide-conjugate of 3-methoxy-acetaminophen [periplasm]

549. Glucuronate transport in via proton symport glucuronide-conjugate of 3-methoxy-acetaminophen, periplasmatic
   glucuronide-conjugate of 3-methoxy-acetaminophen [periplasm] + H+ [periplasm] → glucuronide-conjugate of 3-methoxy-acetaminophen [cytosol] + H+ [cytosol]

550. D-gluconate diffusion extracellular to periplasm
   D-gluconate [extracellular space] ⇌ D-gluconate [periplasm]

551. D-gluconate transport via proton symport, reversible, periplasmatic
   D-gluconate [periplasm] + H+ [periplasm] ⇌ D-gluconate [cytosol] + H+ [cytosol]

552. D-glucarate(2-) diffusion extracellular to periplasm
   D-glucarate(2-) [extracellular space] ⇌ D-glucarate(2-) [periplasm]

553. glucarate transport in via proton symport, periplasmatic
   D-glucarate(2-) [periplasm] + H+ [periplasm] ⇌ D-glucarate(2-) [cytosol] + H+ [cytosol]

554. D-glucuronate diffusion extracellular to periplasm
   D-glucuronate [extracellular space] ⇌ D-glucuronate [periplasm]

555. glucuronate transport in via proton symport, periplasmatic
   D-glucuronate [periplasm] + H+ [periplasm] ⇌ D-glucuronate [cytosol] + H+ [cytosol]

556. D-glucose diffusion extracellular to periplasm
   D-glucose [extracellular space] ⇌ D-glucose [periplasm]

557. D-glucose transport via ABC system, periplasmatic, EC 3.6.3.17
   ATP [cytosol] + D-glucose [periplasm] + H2O [cytosol] → ADP [cytosol] + D-glucose [cytosol] + H+ [cytosol] + phosphate [cytosol]

558. D-glucose transport via PEP:Pyr PTS, periplasmatic
   D-glucose [periplasm] + Phosphoenolpyruvate [cytosol] → D-Glucose 6-phosphate [cytosol] + Pyruvate [cytosol]

559. D-glucose transport in via proton symport, periplasmatic
   D-glucose [periplasm] + H+ [periplasm] → D-glucose [cytosol] + H+ [cytosol]

560. L-glutamine diffusion extracellular to periplasm
   L-glutamine [extracellular space] ⇌ L-glutamine [periplasm]

561. L-glutamine transport via ABC system, periplasmatic, EC 3.6.3.21
   ATP [cytosol] + L-glutamine [periplasm] + H2O [cytosol] → ADP [cytosol] + L-glutamine [cytosol] + H+ [cytosol] + phosphate [cytosol]

562. L-glutamine reversible transport via proton symport, periplasmatic
   L-glutamine [periplasm] + H+ [periplasm] ⇌ L-glutamine [cytosol] + H+ [cytosol]

563. Galantamine Glucuronide diffusion extracellular to periplasm
   Galantamine Glucuronide [extracellular space] ⇌ Galantamine Glucuronide [periplasm]

564. Glucuronate transport in via proton symport Galantamine Glucuronide, periplasmatic
   Galantamine Glucuronide [periplasm] + H+ [periplasm] → Galantamine Glucuronide [cytosol] + H+ [cytosol]

565. beta-glucuronidase reaction product export Galantamine, periplasmatic
   Galantamine [cytosol] → Galantamine [periplasm]

566. Galantamine diffusion extracellular to periplasm
   Galantamine [extracellular space] ⇌ Galantamine [periplasm]

567. L-glutamate diffusion extracellular to periplasm
   L-glutamate [extracellular space] ⇌ L-glutamate [periplasm]

568. L-glutamate transport via ABC system, periplasmatic, EC 3.6.3.21
   ATP [cytosol] + L-glutamate [periplasm] + H2O [cytosol] → ADP [cytosol] + L-glutamate [cytosol] + H+ [cytosol] + phosphate [cytosol]

569. L-glutamate transport in via proton symport, periplasmatic
   L-glutamate [periplasm] + H+ [periplasm] → L-glutamate [cytosol] + H+ [cytosol]

570. Major Facilitator (Mfs) Tcdb:2.A.18.6.3, periplasmatic
   L-glutamate [periplasm] + Sodium [periplasm] → L-glutamate [cytosol] + Sodium [cytosol]

571. Glycyl-L-asparagine diffusion extracellular to periplasm
   Glycyl-L-asparagine [extracellular space] ⇌ Glycyl-L-asparagine [periplasm]

572. Glycyl-L-asparagine transport via ABC system, periplasmatic
   ATP [cytosol] + Glycyl-L-asparagine [periplasm] + H2O [cytosol] → ADP [cytosol] + Glycyl-L-asparagine [cytosol] + H+ [cytosol] + phosphate [cytosol]

573. Glycyl-L-aspartate diffusion extracellular to periplasm
   Glycyl-L-aspartate [extracellular space] ⇌ Glycyl-L-aspartate [periplasm]

574. Glycyl-L-aspartate transport via ABC system, periplasmatic
   ATP [cytosol] + Glycyl-L-aspartate [periplasm] + H2O [cytosol] → ADP [cytosol] + Glycyl-L-aspartate [cytosol] + H+ [cytosol] + phosphate [cytosol]

575. glycine betaine diffusion extracellular to periplasm
   glycine betaine [extracellular space] ⇌ glycine betaine [periplasm]

576. Glycine betaine transport via ABC system, periplasmatic
   ATP [cytosol] + glycine betaine [periplasm] + H2O [cytosol] → ADP [cytosol] + glycine betaine [cytosol] + H+ [cytosol] + phosphate [cytosol]

577. Glycine betaine transport via proton symport, reversible, periplasmatic
   glycine betaine [periplasm] + H+ [periplasm] ⇌ glycine betaine [cytosol] + H+ [cytosol]

578. Glycerol 3-phosphate diffusion extracellular to periplasm
   Glycerol 3-phosphate [extracellular space] ⇌ Glycerol 3-phosphate [periplasm]

579. sn-Glycerol 3-phosphate transport via ABC system, periplasmatic, EC 3.6.3.20
   ATP [cytosol] + Glycerol 3-phosphate [periplasm] + H2O [cytosol] → ADP [cytosol] + Glycerol 3-phosphate [cytosol] + H+ [cytosol] + phosphate [cytosol]

580. glycerol-3-phosphate transport in via proton symport irreversible, periplasmatic
   Glycerol 3-phosphate [periplasm] + H+ [periplasm] → Glycerol 3-phosphate [cytosol] + H+ [cytosol]

581. Gly-Cys diffusion extracellular to periplasm
   Gly-Cys [extracellular space] ⇌ Gly-Cys [periplasm]

582. Gly-Cys ABC transporter, periplasmatic
   ATP [cytosol] + Gly-Cys [periplasm] + H2O [cytosol] → ADP [cytosol] + Gly-Cys [cytosol] + H+ [cytosol] + phosphate [cytosol]

583. Glycerol diffusion extracellular to periplasm
   Glycerol [extracellular space] ⇌ Glycerol [periplasm]

584. Glycerol Transport via Channel, periplasmatic
   Glycerol [cytosol] ⇌ Glycerol [periplasm]

585. Glycyl-L-glutamine diffusion extracellular to periplasm
   Glycyl-L-glutamine [extracellular space] ⇌ Glycyl-L-glutamine [periplasm]

586. Glycyl-L-glutamine transport via ABC system, periplasmatic
   ATP [cytosol] + Glycyl-L-glutamine [periplasm] + H2O [cytosol] → ADP [cytosol] + Glycyl-L-glutamine [cytosol] + H+ [cytosol] + phosphate [cytosol]

587. Glycyl-L-glutamate diffusion extracellular to periplasm
   Glycyl-L-glutamate [extracellular space] ⇌ Glycyl-L-glutamate [periplasm]

588. Glycyl-L-glutamate transport via ABC system, periplasmatic
   ATP [cytosol] + Glycyl-L-glutamate [periplasm] + H2O [cytosol] → ADP [cytosol] + Glycyl-L-glutamate [cytosol] + H+ [cytosol] + phosphate [cytosol]

589. Glycylleucine diffusion extracellular to periplasm
   Glycylleucine [extracellular space] ⇌ Glycylleucine [periplasm]

590. Transport of Glycylleucine by the Apical Pept1 Amino Acid Transporters, periplasmatic
   Glycylleucine [periplasm] + H+ [periplasm] → Glycylleucine [cytosol] + H+ [cytosol]

591. Glycyl-L-methionine diffusion extracellular to periplasm
   Glycyl-L-methionine [extracellular space] ⇌ Glycyl-L-methionine [periplasm]

592. Glycyl-L-methionine transport via ABC system, periplasmatic
   ATP [cytosol] + Glycyl-L-methionine [periplasm] + H2O [cytosol] → ADP [cytosol] + Glycyl-L-methionine [cytosol] + H+ [cytosol] + phosphate [cytosol]

593. Glycylphenylalanine diffusion extracellular to periplasm
   Glycylphenylalanine [extracellular space] ⇌ Glycylphenylalanine [periplasm]

594. Glycyl-L-phenylalanine transport via ABC system, periplasmatic
   ATP [cytosol] + Glycylphenylalanine [periplasm] + H2O [cytosol] → ADP [cytosol] + Glycylphenylalanine [cytosol] + H+ [cytosol] + phosphate [cytosol]

595. Glycylproline diffusion extracellular to periplasm
   Glycylproline [extracellular space] ⇌ Glycylproline [periplasm]

596. Glycyl-L-proline transport via ABC system, periplasmatic
   ATP [cytosol] + Glycylproline [periplasm] + H2O [cytosol] → ADP [cytosol] + Glycylproline [cytosol] + H+ [cytosol] + phosphate [cytosol]

597. Glycyl-L-tyrosine diffusion extracellular to periplasm
   Glycyl-L-tyrosine [extracellular space] ⇌ Glycyl-L-tyrosine [periplasm]

598. Glycyl-L-tyrosine transport via ABC system, periplasmatic
   ATP [cytosol] + Glycyl-L-tyrosine [periplasm] + H2O [cytosol] → ADP [cytosol] + Glycyl-L-tyrosine [cytosol] + H+ [cytosol] + phosphate [cytosol]

599. Glycine diffusion extracellular to periplasm
   Glycine [extracellular space] ⇌ Glycine [periplasm]

600. Glycine Reversible Transport via Proton Symport, periplasmatic
   Glycine [periplasm] + H+ [periplasm] ⇌ Glycine [cytosol] + H+ [cytosol]

601. Gemfibrozil 1-O-Beta-Glucuronide diffusion extracellular to periplasm
   Gemfibrozil 1-O-Beta-Glucuronide [extracellular space] ⇌ Gemfibrozil 1-O-Beta-Glucuronide [periplasm]

602. Glucuronate transport in via proton symport Gemfibrozil 1-O-Beta-Glucuronide, periplasmatic
   Gemfibrozil 1-O-Beta-Glucuronide [periplasm] + H+ [periplasm] → Gemfibrozil 1-O-Beta-Glucuronide [cytosol] + H+ [cytosol]

603. M3 Glucuronide diffusion extracellular to periplasm
   M3 Glucuronide [extracellular space] ⇌ M3 Glucuronide [periplasm]

604. Glucuronate transport in via proton symport M3 Glucuronide, periplasmatic
   M3 Glucuronide [periplasm] + H+ [periplasm] → M3 Glucuronide [cytosol] + H+ [cytosol]

605. beta-glucuronidase reaction product export Gemfibrozil M3 (Benzoic Acid Metabolite), periplasmatic
   Gemfibrozil M3 (Benzoic Acid Metabolite) [cytosol] → Gemfibrozil M3 (Benzoic Acid Metabolite) [periplasm]

606. Gemfibrozil M3 (Benzoic Acid Metabolite) diffusion extracellular to periplasm
   Gemfibrozil M3 (Benzoic Acid Metabolite) [extracellular space] ⇌ Gemfibrozil M3 (Benzoic Acid Metabolite) [periplasm]

607. M2 Glucuronide diffusion extracellular to periplasm
   M2 Glucuronide [extracellular space] ⇌ M2 Glucuronide [periplasm]

608. Glucuronate transport in via proton symport M2 Glucuronide, periplasmatic
   M2 Glucuronide [periplasm] + H+ [periplasm] → M2 Glucuronide [cytosol] + H+ [cytosol]

609. beta-glucuronidase reaction product export Gemfibrozil M2 (Benzyl Alcohol Metabolite), periplasmatic
   Gemfibrozil M2 (Benzyl Alcohol Metabolite) [cytosol] → Gemfibrozil M2 (Benzyl Alcohol Metabolite) [periplasm]

610. Gemfibrozil M2 (Benzyl Alcohol Metabolite) diffusion extracellular to periplasm
   Gemfibrozil M2 (Benzyl Alcohol Metabolite) [extracellular space] ⇌ Gemfibrozil M2 (Benzyl Alcohol Metabolite) [periplasm]

611. M1 Glucuronide diffusion extracellular to periplasm
   M1 Glucuronide [extracellular space] ⇌ M1 Glucuronide [periplasm]

612. Glucuronate transport in via proton symport M1 Glucuronide, periplasmatic
   M1 Glucuronide [periplasm] + H+ [periplasm] → M1 Glucuronide [cytosol] + H+ [cytosol]

613. beta-glucuronidase reaction product export Gemfibrozil M1 (4-Ring Hydroxylated Metabolite), periplasmatic
   Gemfibrozil M1 (4-Ring Hydroxylated Metabolite) [cytosol] → Gemfibrozil M1 (4-Ring Hydroxylated Metabolite) [periplasm]

614. Gemfibrozil M1 (4-Ring Hydroxylated Metabolite) diffusion extracellular to periplasm
   Gemfibrozil M1 (4-Ring Hydroxylated Metabolite) [extracellular space] ⇌ Gemfibrozil M1 (4-Ring Hydroxylated Metabolite) [periplasm]

615. beta-glucuronidase reaction product export Gemfibrozil, periplasmatic
   Gemfibrozil [cytosol] → Gemfibrozil [periplasm]

616. Gemfibrozil diffusion extracellular to periplasm
   Gemfibrozil [extracellular space] ⇌ Gemfibrozil [periplasm]

617. Guanosine diffusion extracellular to periplasm
   Guanosine [extracellular space] ⇌ Guanosine [periplasm]

618. Guanosine Transport in via Proton Symport Reversible, periplasmatic
   Guanosine [periplasm] + H+ [periplasm] ⇌ Guanosine [cytosol] + H+ [cytosol]

619. glucuronide-thiomethyl-acetaminophen conjugate diffusion extracellular to periplasm
   glucuronide-thiomethyl-acetaminophen conjugate [extracellular space] ⇌ glucuronide-thiomethyl-acetaminophen conjugate [periplasm]

620. Glucuronate transport in via proton symport glucuronide-thiomethyl-acetaminophen conjugate, periplasmatic
   glucuronide-thiomethyl-acetaminophen conjugate [periplasm] + H+ [periplasm] → glucuronide-thiomethyl-acetaminophen conjugate [cytosol] + H+ [cytosol]

621. Water diffusion extracellular to periplasm
   H2O [extracellular space] ⇌ H2O [periplasm]

622. H2O Transport via Diffusion, periplasmatic
   H2O [periplasm] ⇌ H2O [cytosol]

623. hydrogen transport, periplasmatic
   Hydrogen [cytosol] ⇌ Hydrogen [periplasm]

624. Hydrogen diffusion extracellular to periplasm
   Hydrogen [extracellular space] ⇌ Hydrogen [periplasm]

625. Hexadecanoate (n-C16:0) diffusion extracellular to periplasm
   Hexadecanoate (n-C16:0) [extracellular space] ⇌ Hexadecanoate (n-C16:0) [periplasm]

626. Hexadecanoate transport via proton symport, periplasmatic
   H+ [periplasm] + Hexadecanoate (n-C16:0) [periplasm] → H+ [cytosol] + Hexadecanoate (n-C16:0) [cytosol]

627. hexanesulfonate diffusion extracellular to periplasm
   hexanesulfonate [extracellular space] ⇌ hexanesulfonate [periplasm]

628. hexanesulfonate transport via ABC system, periplasmatic
   ATP [cytosol] + H2O [cytosol] + hexanesulfonate [periplasm] → ADP [cytosol] + H+ [cytosol] + hexanesulfonate [cytosol] + phosphate [cytosol]

629. Mercury (Hg+2) ABC transporter, periplasmatic
   ATP [cytosol] + H2O [cytosol] + Hg2+ [cytosol] → ADP [cytosol] + H+ [cytosol] + Hg2+ [periplasm] + phosphate [cytosol]

630. Hg2+ diffusion extracellular to periplasm
   Hg2+ [extracellular space] ⇌ Hg2+ [periplasm]

631. L-histidine diffusion extracellular to periplasm
   L-histidine [extracellular space] ⇌ L-histidine [periplasm]

632. Transport of L-Histidine by Y+ Transporter, periplasmatic
   L-histidine [cytosol] ⇌ L-histidine [periplasm]

633. L-histidine transport via ABC system, periplasmatic, EC 3.6.3.21
   ATP [cytosol] + H2O [cytosol] + L-histidine [periplasm] → ADP [cytosol] + H+ [cytosol] + L-histidine [cytosol] + phosphate [cytosol]

634. L histidine transport in via proton symport, periplasmatic
   H+ [periplasm] + L-histidine [periplasm] → H+ [cytosol] + L-histidine [cytosol]

635. Hesperetin 3,7-Diglucuronide diffusion extracellular to periplasm
   Hesperetin 3,7-Diglucuronide [extracellular space] ⇌ Hesperetin 3,7-Diglucuronide [periplasm]

636. Glucuronate transport in via proton symport Hesperetin 3 7-Diglucuronide, periplasmatic
   H+ [periplasm] + Hesperetin 3,7-Diglucuronide [periplasm] → H+ [cytosol] + Hesperetin 3,7-Diglucuronide [cytosol]

637. Hesperetin 3-O-Glucuronide 7-Sulfate diffusion extracellular to periplasm
   Hesperetin 3-O-Glucuronide 7-Sulfate [extracellular space] ⇌ Hesperetin 3-O-Glucuronide 7-Sulfate [periplasm]

638. Glucuronate transport in via proton symport Hesperetin 3-O-Glucuronide 7-Sulfate, periplasmatic
   H+ [periplasm] + Hesperetin 3-O-Glucuronide 7-Sulfate [periplasm] → H+ [cytosol] + Hesperetin 3-O-Glucuronide 7-Sulfate [cytosol]

639. Hesperetin 3-O-Glucuronide (Aglycone Of Hesperidin) diffusion extracellular to periplasm
   Hesperetin 3-O-Glucuronide (Aglycone Of Hesperidin) [extracellular space] ⇌ Hesperetin 3-O-Glucuronide (Aglycone Of Hesperidin) [periplasm]

640. Glucuronate transport in via proton symport Hesperetin 3-O-Glucuronide (Aglycone Of Hesperidin), periplasmatic
   H+ [periplasm] + Hesperetin 3-O-Glucuronide (Aglycone Of Hesperidin) [periplasm] → H+ [cytosol] + Hesperetin 3-O-Glucuronide (Aglycone Of Hesperidin) [cytosol]

641. beta-glucuronidase reaction product export Hesperetin 3-O-Glucuronide (Aglycone Of Hesperidin), periplasmatic
   Hesperetin 3-O-Glucuronide (Aglycone Of Hesperidin) [cytosol] → Hesperetin 3-O-Glucuronide (Aglycone Of Hesperidin) [periplasm]

642. beta-glucuronidase reaction product export Hesperetin 3-O-Sulfate, periplasmatic
   Hesperetin 3-O-Sulfate [cytosol] → Hesperetin 3-O-Sulfate [periplasm]

643. Hesperetin 3-O-Sulfate diffusion extracellular to periplasm
   Hesperetin 3-O-Sulfate [extracellular space] ⇌ Hesperetin 3-O-Sulfate [periplasm]

644. Hesperetin 7-O-Glucuronide 3-Sulfate diffusion extracellular to periplasm
   Hesperetin 7-O-Glucuronide 3-Sulfate [extracellular space] ⇌ Hesperetin 7-O-Glucuronide 3-Sulfate [periplasm]

645. Glucuronate transport in via proton symport Hesperetin 7-O-Glucuronide 3-Sulfate, periplasmatic
   H+ [periplasm] + Hesperetin 7-O-Glucuronide 3-Sulfate [periplasm] → H+ [cytosol] + Hesperetin 7-O-Glucuronide 3-Sulfate [cytosol]

646. Hesperetin 7-O-Glucuronide (Aglycone Of Hesperidin) diffusion extracellular to periplasm
   Hesperetin 7-O-Glucuronide (Aglycone Of Hesperidin) [extracellular space] ⇌ Hesperetin 7-O-Glucuronide (Aglycone Of Hesperidin) [periplasm]

647. Glucuronate transport in via proton symport Hesperetin 7-O-Glucuronide (Aglycone Of Hesperidin), periplasmatic
   H+ [periplasm] + Hesperetin 7-O-Glucuronide (Aglycone Of Hesperidin) [periplasm] → H+ [cytosol] + Hesperetin 7-O-Glucuronide (Aglycone Of Hesperidin) [cytosol]

648. beta-glucuronidase reaction product export Hesperetin 7-O-Glucuronide (Aglycone Of Hesperidin), periplasmatic
   Hesperetin 7-O-Glucuronide (Aglycone Of Hesperidin) [cytosol] → Hesperetin 7-O-Glucuronide (Aglycone Of Hesperidin) [periplasm]

649. beta-glucuronidase reaction product export Hesperetin 7-O-Sulfate, periplasmatic
   Hesperetin 7-O-Sulfate [cytosol] → Hesperetin 7-O-Sulfate [periplasm]

650. Hesperetin 7-O-Sulfate diffusion extracellular to periplasm
   Hesperetin 7-O-Sulfate [extracellular space] ⇌ Hesperetin 7-O-Sulfate [periplasm]

651. beta-glucuronidase reaction product export Hesperetin, periplasmatic
   Hesperetin [cytosol] → Hesperetin [periplasm]

652. Hesperetin diffusion extracellular to periplasm
   Hesperetin [extracellular space] ⇌ Hesperetin [periplasm]

653. Hypoxanthine diffusion extracellular to periplasm
   Hypoxanthine [extracellular space] ⇌ Hypoxanthine [periplasm]

654. Hypoxanthine transport irreversible, periplasmatic
   Hypoxanthine [periplasm] → Hypoxanthine [cytosol]

655. proton diffusion extracellular to periplasm
   H+ [extracellular space] ⇌ H+ [periplasm]

656. ibuprofen acyl glucuronide diffusion extracellular to periplasm
   ibuprofen acyl glucuronide [extracellular space] ⇌ ibuprofen acyl glucuronide [periplasm]

657. Glucuronate transport in via proton symport ibuprofen acyl glucuronide, periplasmatic
   H+ [periplasm] + ibuprofen acyl glucuronide [periplasm] → H+ [cytosol] + ibuprofen acyl glucuronide [cytosol]

658. beta-glucuronidase reaction product export ibuprofen-S, periplasmatic
   ibuprofen-S [cytosol] → ibuprofen-S [periplasm]

659. ibuprofen-S diffusion extracellular to periplasm
   ibuprofen-S [extracellular space] ⇌ ibuprofen-S [periplasm]

660. L-Idonate diffusion extracellular to periplasm
   L-Idonate [extracellular space] ⇌ L-Idonate [periplasm]

661. L-idonate transport via proton symport, reversible, periplasmatic, EC 3.6.3
   H+ [periplasm] + L-Idonate [periplasm] ⇌ H+ [cytosol] + L-Idonate [cytosol]

662. L-isoleucine diffusion extracellular to periplasm
   L-isoleucine [extracellular space] ⇌ L-isoleucine [periplasm]

663. L-isoleucine transport via ABC system, periplasmatic
   ATP [cytosol] + H2O [cytosol] + L-isoleucine [periplasm] → ADP [cytosol] + H+ [cytosol] + L-isoleucine [cytosol] + phosphate [cytosol]

664. L-isoleucine reversible transport via proton symport, periplasmatic
   H+ [periplasm] + L-isoleucine [periplasm] ⇌ H+ [cytosol] + L-isoleucine [cytosol]

665. Indomethacin Glucuronide diffusion extracellular to periplasm
   Indomethacin Glucuronide [extracellular space] ⇌ Indomethacin Glucuronide [periplasm]

666. Glucuronate transport in via proton symport Indomethacin Glucuronide, periplasmatic
   H+ [periplasm] + Indomethacin Glucuronide [periplasm] → H+ [cytosol] + Indomethacin Glucuronide [cytosol]

667. beta-glucuronidase reaction product export Indomethacin, periplasmatic
   Indomethacin [cytosol] → Indomethacin [periplasm]

668. Indomethacin diffusion extracellular to periplasm
   Indomethacin [extracellular space] ⇌ Indomethacin [periplasm]

669. indole-3-acetate diffusion extracellular to periplasm
   indole-3-acetate [extracellular space] ⇌ indole-3-acetate [periplasm]

670. Indole-3-acetate transport in via proton symport reversible, periplasmatic
   H+ [periplasm] + indole-3-acetate [periplasm] ⇌ H+ [cytosol] + indole-3-acetate [cytosol]

671. Indole diffusion extracellular to periplasm
   Indole [extracellular space] ⇌ Indole [periplasm]

672. Indole transport via proton symport, reversible, periplasmatic
   H+ [periplasm] + Indole [periplasm] ⇌ H+ [cytosol] + Indole [cytosol]

673. Inosine diffusion extracellular to periplasm
   Inosine [extracellular space] ⇌ Inosine [periplasm]

674. Inosine Transport in via Proton Symport, Reversible, periplasmatic
   H+ [periplasm] + Inosine [periplasm] ⇌ H+ [cytosol] + Inosine [cytosol]

675. Indanyl Glucuronide M1 diffusion extracellular to periplasm
   Indanyl Glucuronide M1 [extracellular space] ⇌ Indanyl Glucuronide M1 [periplasm]

676. Glucuronate transport in via proton symport Indanyl Glucuronide M1, periplasmatic
   H+ [periplasm] + Indanyl Glucuronide M1 [periplasm] → H+ [cytosol] + Indanyl Glucuronide M1 [cytosol]

677. beta-glucuronidase reaction product export Indinavir, periplasmatic
   Indinavir [cytosol] → Indinavir [periplasm]

678. Indinavir diffusion extracellular to periplasm
   Indinavir [extracellular space] ⇌ Indinavir [periplasm]

679. Isethionic acid diffusion extracellular to periplasm
   Isethionic acid [extracellular space] ⇌ Isethionic acid [periplasm]

680. isethionate transport via ABC system, periplasmatic
   ATP [cytosol] + H2O [cytosol] + Isethionic acid [periplasm] → ADP [cytosol] + H+ [cytosol] + Isethionic acid [cytosol] + phosphate [cytosol]

681. Isosorbide 5-Mononitrate 2-Beta-D-Glucuronide diffusion extracellular to periplasm
   Isosorbide 5-Mononitrate 2-Beta-D-Glucuronide [extracellular space] ⇌ Isosorbide 5-Mononitrate 2-Beta-D-Glucuronide [periplasm]

682. Glucuronate transport in via proton symport Isosorbide 5-Mononitrate 2-Beta-D-Glucuronide, periplasmatic
   H+ [periplasm] + Isosorbide 5-Mononitrate 2-Beta-D-Glucuronide [periplasm] → H+ [cytosol] + Isosorbide 5-Mononitrate 2-Beta-D-Glucuronide [cytosol]

683. beta-glucuronidase reaction product export Isosorbide 5-Mononitrate, periplasmatic
   Isosorbide 5-Mononitrate [cytosol] → Isosorbide 5-Mononitrate [periplasm]

684. Isosorbide 5-Mononitrate  diffusion extracellular to periplasm
   Isosorbide 5-Mononitrate [extracellular space] ⇌ Isosorbide 5-Mononitrate [periplasm]